tetrahydromethanopterin biosynthesis in Serinicoccus marinus
Subsystem of Serinicoccus-marinus (paromita98/RECONSTRUCTION-OF-GENOME-SCALE-METABOLIC-MODEL), a genome-scale metabolic model of Serinicoccus marinus. It holds 3 reactions.

1. 2-amino-4-hydroxy-6-(D-erythro-1,2,3-trihydroxypropyl)-7,8-dihydropteridine glycolaldehyde-lyase (rxn02504_c0), EC 4.1.2.25
   Dihydroneopterin => Glycolaldehyde + 6-hydroxymethyl dihydropterin  (cytosol)

2. ATP:2-amino-4-hydroxy-6-hydroxymethyl-7,8-dihydropteridine 6'-pyrophosphotransferase (rxn02503_c0), EC 2.7.6.3
   ATP + 6-hydroxymethyl dihydropterin => H+ + AMP + 2-Amino-4-hydroxy-6-hydroxymethyl-7-8-dihydropteridinediphosphate  (cytosol)

3. 2-amino-4-hydroxy-6-hydroxymethyldihydropteridine diphosphokinase (rxn45543_c0), EC 2.7.6.3
   ATP + 2-amino-6-[1-hydroxyethyl]-7-methyl-7,8-dihydropterin => 2 H+ + AMP + [1-(2-amino-7-methyl-4-oxo-7,8-dihydro-3H-pteridin-6-yl)]ethyl diphosphate  (cytosol)